A KEGG organism pathway
Organism: Lacticaseibacillus rhamnosus ATCC 8530 (Prokaryotes > Bacteria > Bacilli > Lacticaseibacillus)
The steps and any description are KEGG's general ones. This genome's genes are matched to them by orthology.

Reaction sequence 1 (genes listed for only part of it):
1. CO2 + D-Ribulose 1,5-bisphosphate => 3-Phospho-D-glycerate. Reaction R00024. No gene is listed for this step.
2. 3-Phospho-D-glycerate => 3-Phospho-D-glyceroyl phosphate. ATP + 3-Phospho-D-glycerate <=> ADP + 3-Phospho-D-glyceroyl phosphate (R01512, EC 2.7.2.3). Catalysed by phosphoglycerate kinase: pgk (LRHK_972).
3. 3-Phospho-D-glyceroyl phosphate => D-Glyceraldehyde 3-phosphate. D-Glyceraldehyde 3-phosphate + Orthophosphate + NAD+ <=> 3-Phospho-D-glyceroyl phosphate + NADH + H+ (R01061, EC 1.2.1.12). Catalysed by glyceraldehyde 3-phosphate dehydrogenase (phosphorylating): gap (LRHK_971).
4. D-Glyceraldehyde 3-phosphate <=> Glycerone phosphate (R01015, EC 5.3.1.1). Catalysed by triosephosphate isomerase (TIM): tpiA (LRHK_973).
5. D-Glyceraldehyde 3-phosphate + Glycerone phosphate => D-Fructose 1,6-bisphosphate. D-Fructose 1,6-bisphosphate <=> Glycerone phosphate + D-Glyceraldehyde 3-phosphate (R01068, EC 4.1.2.13). Catalysed by fructose-bisphosphate aldolase, class II: LRHK_189, LRHK_402, LRHK_416, LRHK_425, LRHK_462, LRHK_533.
6. D-Fructose 1,6-bisphosphate => D-Fructose 6-phosphate. D-Fructose 1,6-bisphosphate + H2O <=> D-Fructose 6-phosphate + Orthophosphate (R00762, EC 3.1.3.11). Catalysed by fructose-1,6-bisphosphatase III: fbp (LRHK_2029).
7. D-Fructose 6-phosphate + D-Glyceraldehyde 3-phosphate => D-Erythrose 4-phosphate + D-Xylulose 5-phosphate. Reaction R01067. No gene is listed for this step.
8. D-Erythrose 4-phosphate + Glycerone phosphate => Sedoheptulose 1,7-bisphosphate. Sedoheptulose 1,7-bisphosphate <=> Glycerone phosphate + D-Erythrose 4-phosphate (R01829, EC 4.1.2.13). Catalysed by fructose-bisphosphate aldolase, class II: LRHK_189, LRHK_402, LRHK_416, LRHK_425, LRHK_462, LRHK_533.
9. From the product of step 7: D-Erythrose 4-phosphate + D-Fructose 6-phosphate => Sedoheptulose 7-phosphate + D-Glyceraldehyde 3-phosphate. Reaction R08575. No gene is listed for this step.
10. From the product of step 8: Sedoheptulose 1,7-bisphosphate => Sedoheptulose 7-phosphate. Reaction R01845. No gene is listed for this step.
11. Sedoheptulose 7-phosphate + D-Glyceraldehyde 3-phosphate => D-Ribose 5-phosphate + D-Xylulose 5-phosphate. Reaction R01641. No gene is listed for this step.
12. D-Ribose 5-phosphate <=> D-Ribulose 5-phosphate (R01056, EC 5.3.1.6). Catalysed by ribose 5-phosphate isomerase A: rpiA (LRHK_2804).
13. From the product of step 11: D-Xylulose 5-phosphate => D-Ribulose 5-phosphate. D-Ribulose 5-phosphate <=> D-Xylulose 5-phosphate (R01529, EC 5.1.3.1). Catalysed by ribulose-phosphate 3-epimerase: rpe (LRHK_1636).
14. D-Ribulose 5-phosphate => D-Ribulose 1,5-bisphosphate. Reaction R01523. No gene is listed for this step.

Further reactions:
* Pyruvate => Phosphoenolpyruvate. ATP + Pyruvate + Orthophosphate <=> AMP + Phosphoenolpyruvate + Diphosphate (R00206, EC 2.7.9.1). Catalysed by pyruvate, orthophosphate dikinase: ppdK (LRHK_2353).
* Oxaloacetate => Phosphoenolpyruvate. ATP + Oxaloacetate <=> ADP + Phosphoenolpyruvate + CO2 (R00341, EC 4.1.1.49). Catalysed by phosphoenolpyruvate carboxykinase (ATP): LRHK_1852.

The pathway described above: Carbon fixation in photosynthetic organisms - Lacticaseibacillus rhamnosus ATCC 8530
KEGG pathway lra00710
Class: Metabolism > Energy metabolism
